One subsystem of SRR9220187.asm1 (Gibbons-Lab/2021_microbiome_course_data), a genome-scale metabolic model of an organism or community that the file does not name: 24 reactions and 28 genes.
The model file names no subsystems; reactions are grouped by the subsystem or pathway that their identifiers have in BiGG, VMH, KEGG or MetaCyc, so a group may be only a fragment of its pathway.

1. Amidase, EC 3.5.1.11, 3.5.1.4
   H2O + 2 Phenylacetamide → Ammonium + Phenylacetic acid  (cytosol)
   Genes: k141_128_22 or k141_154_36

2. 3-deoxy-D-arabino-heptulosonate 7-phosphate synthetase, EC 2.5.1.54
   D-Erythrose 4-phosphate + H2O + Phosphoenolpyruvate → 2-Dehydro-3-deoxy-D-arabino-heptonate 7-phosphate + Phosphate  (cytosol)
   Genes: k141_39_6 or k141_77_28

3. 3-dehydroquinate synthase, EC 4.2.3.4
   2-Dehydro-3-deoxy-D-arabino-heptonate 7-phosphate → 3-Dehydroquinate + Phosphate  (cytosol)
   Genes: k141_77_29

4. 3-dehydroquinate dehydratase, irreversible, EC 4.2.1.10
   3-Dehydroquinate → 3-Dehydroshikimate + H2O  (cytosol)
   Genes: k141_136_5 or k141_20_62 or k141_32_22 or k141_77_29

5. Shikimate dehydrogenase, EC 1.1.1.25, 1.1.1.282
   3-Dehydroshikimate + H+ + NADPH ⇌ NADP+ + Shikimate  (cytosol)
   Genes: k141_39_7 or k141_77_29

6. Shikimate kinase, EC 2.7.1.71
   ATP + Shikimate → ADP + H+ + Shikimate 5-phosphate  (cytosol)
   Genes: k141_77_29 or k141_77_33

7. 3-phosphoshikimate 1-carboxyvinyltransferase, EC 2.5.1.19
   Phosphoenolpyruvate + Shikimate 5-phosphate ⇌ 5-O-(1-Carboxyvinyl)-3-phosphoshikimate + Phosphate  (cytosol)
   Genes: k141_77_29 or k141_77_32

8. Chorismate synthase, EC 4.2.3.5
   5-O-(1-Carboxyvinyl)-3-phosphoshikimate → Chorismate + Phosphate  (cytosol)
   Genes: k141_77_30

9. Anthranilate synthase, EC 4.1.3.27
   Chorismate + L-Glutamine → Anthranilate + L-Glutamate + H+ + Pyruvate  (cytosol)
   Genes: k141_181_13 or k141_181_14 or k141_181_15 or (k141_181_13 and k141_181_14) or (k141_181_13 and k141_181_15) or (k141_181_13 and k141_181_16)

10. Anthranilate phosphoribosyltransferase, EC 2.4.2.18
   Anthranilate + 5-Phospho-alpha-D-ribose 1-diphosphate → Diphosphate + N-(5-Phospho-D-ribosyl)anthranilate  (cytosol)
   Genes: k141_181_13 or k141_181_15

11. Phosphoribosylanthranilate isomerase (irreversible), EC 5.3.1.24
   N-(5-Phospho-D-ribosyl)anthranilate → 1-(2-Carboxyphenylamino)-1-deoxy-D-ribulose 5-phosphate  (cytosol)
   Genes: k141_181_16 or k141_181_17

12. Indole-3-glycerol-phosphate synthase, EC 4.1.1.48
   1-(2-Carboxyphenylamino)-1-deoxy-D-ribulose 5-phosphate + H+ → C'-(3-Indolyl)-glycerol 3-phosphate + CO2 + H2O  (cytosol)
   Genes: k141_181_16

13. Tryptophan synthase (indoleglycerol phosphate), EC 4.2.1.20
   C'-(3-Indolyl)-glycerol 3-phosphate + L-Serine → Glyceraldehyde 3-phosphate + H2O + L-Tryptophan  (cytosol)
   Genes: k141_181_18 or k141_181_19 or (k141_181_18 and k141_181_19)

14. Tryptophan synthase (indoleglycerol phosphate), EC 4.1.2.8, 4.2.1.20
   C'-(3-Indolyl)-glycerol 3-phosphate → Glyceraldehyde 3-phosphate + Indole  (cytosol)
   Genes: k141_181_18 or k141_181_19 or (k141_181_18 and k141_181_19)

15. Tryptophan synthase (indole), EC 4.2.1.122, 4.2.1.20
   Indole + L-Serine → H2O + L-Tryptophan  (cytosol)
   Genes: k141_181_18 or (k141_181_18 and k141_181_19)

16. Phenylalanine transaminase, EC 2.6.1.1, 2.6.1.5, 2.6.1.57, 2.6.1.9
   2-Oxoglutarate + L-Phenylalanine ⇌ L-Glutamate + Phenylpyruvate  (cytosol)
   Genes: k141_140_12 or k141_146_45 or k141_146_6 or k141_164_15 or k141_3_29 or k141_77_15

17. Tyrosine transaminase, EC 2.6.1.1, 2.6.1.5, 2.6.1.57, 2.6.1.9
   2-Oxoglutarate + L-Tyrosine ⇌ 3-(4-Hydroxyphenyl)pyruvate + L-Glutamate  (cytosol)
   Genes: k141_140_12 or k141_146_45 or k141_146_6 or k141_164_15 or k141_3_29 or k141_77_15

18. Tyrosine transaminase  irreversible, EC 2.6.1.1, 2.6.1.5, 2.6.1.57, 2.6.1.9
   3-(4-Hydroxyphenyl)pyruvate + L-Glutamate → 2-Oxoglutarate + L-Tyrosine  (cytosol)
   Genes: k141_3_29

19. Chorismate mutase, EC 5.4.99.5
   Chorismate → Prephenate  (cytosol)
   Genes: k141_39_6 or k141_43_30 or k141_77_28 or k141_77_34

20. Prephenate dehydrogenase, EC 1.3.1.12
   NAD+ + Prephenate → 3-(4-Hydroxyphenyl)pyruvate + CO2 + NADH  (cytosol)
   Genes: k141_77_31 or k141_77_32

21. Prephenate dehydrogenase  NADP, EC 1.3.1.13
   NADP+ + Prephenate → 3-(4-Hydroxyphenyl)pyruvate + CO2 + NADPH  (cytosol)
   Genes: k141_77_31

22. Prephenate dehydratase, EC 4.2.1.51, 4.2.1.91
   H+ + Prephenate → CO2 + H2O + Phenylpyruvate  (cytosol)
   Genes: k141_43_30 or k141_77_34

23. Quinate dehydrogenase, EC 1.1.1.24, 1.1.1.282
   NAD+ + Quinate → 3-Dehydroquinate + H+ + NADH  (cytosol)
   Genes: k141_39_7

24. Quinate dehydrogenase (NADP)
   NADP+ + Quinate → 3-Dehydroquinate + H+ + NADPH  (cytosol)
   Genes: k141_39_7

Genes: k141_128_22, k141_154_36, k141_181_13, k141_181_15, k141_181_14, k141_181_16, k141_39_6, k141_43_30, k141_77_28, k141_77_34, k141_77_30, k141_77_29, k141_136_5, k141_20_62, k141_32_22, k141_140_12, k141_146_45, k141_146_6, k141_164_15, k141_3_29, k141_77_15, k141_77_31, k141_77_32, k141_181_17, k141_39_7, k141_77_33, k141_181_18, k141_181_19

Subsystem: Tyrosine, Tryptophan, and Phenylalanine Metabolism